A KEGG organism pathway
Organism: Arenibacter algicola (Prokaryotes > Bacteria > Bacteroidota > Arenibacter)
Derived from the reference map by orthology, which does not show that the pathway is active here.

## Reactions
  Catechol => 2-Hydroxymuconate semialdehyde. Catechol + Oxygen <=> 2-Hydroxymuconate semialdehyde (R00816, EC 1.13.11.2). Catalysed by catechol 2,3-dioxygenase: catE (AREALGSMS7_00342).
  2-Hydroxy-2,4-pentadienoate => 4-Hydroxy-2-oxopentanoate. 2-Hydroxy-2,4-pentadienoate + H2O <=> 4-Hydroxy-2-oxopentanoate (R02601, EC 4.2.1.80). Catalysed by 2-keto-4-pentenoate hydratase: amnF (AREALGSMS7_03659).
  4-Methylcatechol => 2-Hydroxy-5-methyl-cis,cis-muconic semialdehyde. 4-Methylcatechol + Oxygen <=> 2-Hydroxy-5-methyl-cis,cis-muconic semialdehyde (R05295, EC 1.13.11.2). Catalysed by catechol 2,3-dioxygenase: catE.
  5-Carboxymethyl-2-hydroxymuconate <=> 5-Carboxy-2-oxohept-3-enedioate (R04379, EC 5.3.3.10). Catalysed by 5-carboxymethyl-2-hydroxymuconate isomerase: AREALGSMS7_03637.
  2-Carboxy-2,5-dihydro-5-oxofuran-2-acetate => 2-Oxo-2,3-dihydrofuran-5-acetate. 2-Carboxy-2,5-dihydro-5-oxofuran-2-acetate <=> 2-Oxo-2,3-dihydrofuran-5-acetate + CO2 (R03470, EC 4.1.1.44). Catalysed by 4-carboxymuconolactone decarboxylase: AREALGSMS7_01731.
  2,3-Dihydroxytoluene => 2-Hydroxy-6-keto-2,4-heptadienoate. 2,3-Dihydroxytoluene + Oxygen <=> 2-Hydroxy-6-keto-2,4-heptadienoate (R04089, EC 1.13.11.2). Catalysed by catechol 2,3-dioxygenase: catE.
  epsilon-Caprolactone => 6-Hydroxyhexanoic acid. epsilon-Caprolactone + H2O <=> 6-Hydroxyhexanoic acid (R03751, EC 3.1.1.17). Catalysed by gluconolactonase: AREALGSMS7_01300, AREALGSMS7_01370, AREALGSMS7_03366.
  3-Vinylcatechol => 2-Hydroxy-6-oxoocta-2,4,7-trienoate. 3-Vinylcatechol + Oxygen <=> 2-Hydroxy-6-oxoocta-2,4,7-trienoate (R05404, EC 1.13.11.2). Catalysed by catechol 2,3-dioxygenase: catE.
  1-Hydroxymethylnaphthalene => 1-Naphthaldehyde. 1-Hydroxymethylnaphthalene + NAD+ <=> 1-Naphthaldehyde + NADH + H+ (R06917, EC 1.1.1.1). Catalysed by alcohol dehydrogenase, propanol-preferring: adhA (AREALGSMS7_02912).
  (2-Naphthyl)methanol => 2-Naphthaldehyde. (2-Naphthyl)methanol + NAD+ <=> 2-Naphthaldehyde + NADH + H+ (R06927, EC 1.1.1.1). Catalysed by alcohol dehydrogenase, propanol-preferring: adhA.

The pathway described above: Degradation of aromatic compounds - Arenibacter algicola
KEGG pathway aalg01220
Class: Pathway map
